One subsystem of Path2Models BMID000000141884, a genome-scale metabolic model of Mycobacterium paratuberculosis (strain ATCC BAA-968 / K-10): 10 reactions and 16 genes.
The model assigns no subsystems; reactions are grouped by the KEGG pathway of their KEGG reaction, so a group may be only a fragment of its pathway. Arrows are two-way because the pipeline did not curate directions.

1. R05351, EC 1.1.1.-
   H(+) + NADH(2-) + acetyl-CoA(4-) ⇌ CoA + oxirane + NAD(+)  (intracellular)
   Genes: MAP0744c

2. trans-3-Chloro-2-propene-1-ol:NAD+ oxidoreductase, EC 1.1.1.1
   H(+) + NADH(2-) + trans-3-Chloroallyl aldehyde ⇌ 3-chloroprop-2-en-1-ol + NAD(+)  (intracellular)
   Genes: MAP0595c or MAP1571 or MAP1613c or MAP3596c

3. trans-1,3-Dichloropropene chlorohydrolase, EC 3.8.1.5
   H2O + (E)-1,3-dichloropropene ⇌ H(+) + Cl(-) + 3-chloroprop-2-en-1-ol  (intracellular)
   Genes: MAP0345c or MAP2057

4. Chloroacetic acid halidohydrolase, EC 3.8.1.10, 3.8.1.2, 3.8.1.3, 3.8.1.9
   H(+) + glycolate + Cl(-) ⇌ chloroacetate + H2O  (intracellular)
   Genes: MAP1728c

5. Chloroacetaldehyde:NAD+ oxidoreductase, EC 1.2.1.-, 1.2.1.3
   2 H(+) + NADH(2-) + chloroacetate ⇌ chloroacetaldehyde + H2O + NAD(+)  (intracellular)
   Genes: MAP0602 or MAP1658 or MAP2084 or MAP3413 or MAP3513 or MAP3566 or MAP3662c or MAP3952

6. cis-3-chloro-2-propene-1-ol:NAD+ oxidoreductase, EC 1.1.1.1
   H(+) + NADH(2-) + cis-3-Chloroallyl aldehyde ⇌ cis-3-chloroprop-2-en-1-ol + NAD(+)  (intracellular)
   Genes: MAP0595c or MAP1571 or MAP1613c or MAP3596c

7. cis-1,3-Dichloropropene chlorohydrolase, EC 3.8.1.5
   H2O + (Z)-1,3-dichloropropene ⇌ H(+) + Cl(-) + cis-3-chloroprop-2-en-1-ol  (intracellular)
   Genes: MAP0345c or MAP2057

8. 1,2-Dichloroethane halidohydrolase, EC 3.8.1.5
   H2O + 1,2-dichloroethane ⇌ H(+) + 2-chloroethanol + Cl(-)  (intracellular)
   Genes: MAP0345c or MAP2057

9. R05237, EC 1.2.1.3
   H2O + trans-3-Chloroallyl aldehyde ⇌ 2 H(+) + 3-chloroacrylate  (intracellular)
   Genes: MAP0602 or MAP1658 or MAP2084 or MAP3413 or MAP3513 or MAP3566 or MAP3662c or MAP3952

10. R05238, EC 1.2.1.3
   H2O + cis-3-Chloroallyl aldehyde ⇌ 2 H(+) + cis-3-Chloroacrylic acid  (intracellular)
   Genes: MAP0602 or MAP1658 or MAP2084 or MAP3413 or MAP3513 or MAP3566 or MAP3662c or MAP3952

Genes: MAP1728c, MAP0744c, MAP0345c, MAP2057, MAP0595c, MAP1571, MAP1613c, MAP3596c, MAP0602, MAP1658, MAP2084, MAP3413, MAP3513, MAP3566, MAP3662c, MAP3952

Subsystem: Chloroalkane and chloroalkene degradation